A KEGG organism pathway
Organism: Helicobacter pylori SNT49 (Prokaryotes > Bacteria > Campylobacterota > Helicobacter)
Genes are placed on KEGG's reference pathway by orthology. The organism may not use every step.

## Reaction sequence 1
1. D-Fructose 6-phosphate => D-Glucosamine 6-phosphate. L-Glutamine + D-Fructose 6-phosphate <=> L-Glutamate + D-Glucosamine 6-phosphate (R00768, EC 2.6.1.16). Catalysed by glutamine---fructose-6-phosphate transaminase (isomerizing): HPSNT_07585.
2. D-Glucosamine 6-phosphate <=> alpha-D-Glucosamine 1-phosphate. alpha-D-Glucosamine 1-phosphate <=> D-Glucosamine 6-phosphate (R02060, EC 5.4.2.10). Catalysed by phosphoglucosamine mutase: glmM (HPSNT_00550).
3. alpha-D-Glucosamine 1-phosphate => N-Acetyl-alpha-D-glucosamine 1-phosphate. Acetyl-CoA + alpha-D-Glucosamine 1-phosphate <=> CoA + N-Acetyl-alpha-D-glucosamine 1-phosphate (R05332, EC 2.3.1.157). Catalysed by bifunctional UDP-N-acetylglucosamine pyrophosphorylase / glucosamine-1-phosphate N-acetyltransferase: glmU (HPSNT_03525).
4. N-Acetyl-alpha-D-glucosamine 1-phosphate => UDP-N-acetyl-alpha-D-glucosamine. UTP + N-Acetyl-alpha-D-glucosamine 1-phosphate <=> Diphosphate + UDP-N-acetyl-alpha-D-glucosamine (R00416, EC 2.7.7.23). Catalysed by bifunctional UDP-N-acetylglucosamine pyrophosphorylase / glucosamine-1-phosphate N-acetyltransferase: glmU.
5. UDP-N-acetyl-alpha-D-glucosamine => UDP-N-acetyl-3-(1-carboxyvinyl)-D-glucosamine. Phosphoenolpyruvate + UDP-N-acetyl-alpha-D-glucosamine <=> UDP-N-acetyl-3-(1-carboxyvinyl)-D-glucosamine + Orthophosphate (R00660, EC 2.5.1.7). Catalysed by UDP-N-acetylglucosamine 1-carboxyvinyltransferase: HPSNT_03340.
6. UDP-N-acetyl-3-(1-carboxyvinyl)-D-glucosamine => UDP-N-acetylmuramate. UDP-N-acetylmuramate + NAD+ <=> UDP-N-acetyl-3-(1-carboxyvinyl)-D-glucosamine + NADH + H+ (R03191, EC 1.3.1.98). Catalysed by UDP-N-acetylmuramate dehydrogenase: murB (HPSNT_06985). Alternatively: UDP-N-acetylmuramate + NADP+ <=> UDP-N-acetyl-3-(1-carboxyvinyl)-D-glucosamine + NADPH + H+ (R03192, EC 1.3.1.98). Catalysed by UDP-N-acetylmuramate dehydrogenase: murB.

## Reaction sequence 2
1. alpha-D-Glucose => alpha-D-Glucose 6-phosphate. ATP + alpha-D-Glucose <=> ADP + alpha-D-Glucose 6-phosphate (R01786, EC 2.7.1.2). Catalysed by glucokinase: glk (HPSNT_05470).
2. alpha-D-Glucose 6-phosphate <=> D-Glucose 1-phosphate. D-Glucose 1-phosphate <=> alpha-D-Glucose 6-phosphate (R00959, EC 5.4.2.2). Catalysed by phosphomannomutase / phosphoglucomutase: HPSNT_06405.
3. D-Glucose 1-phosphate <=> UDP-glucose. UTP + D-Glucose 1-phosphate <=> Diphosphate + UDP-glucose (R00289, EC 2.7.7.9). Catalysed by UTP--glucose-1-phosphate uridylyltransferase: HPSNT_03330.

## Reaction sequence 3 (genes listed for only part of it)
1. D-Mannose => D-Mannose 6-phosphate. Reaction R01326. No gene is listed for this step.
2. D-Mannose 6-phosphate <=> D-Mannose 1-phosphate (R01818, EC 5.4.2.8). Catalysed by phosphomannomutase / phosphoglucomutase: HPSNT_06405.
3. D-Mannose 1-phosphate <=> GDP-mannose. GTP + D-Mannose 1-phosphate <=> Diphosphate + GDP-mannose (R00885, EC 2.7.7.13). Catalysed by mannose-1-phosphate guanylyltransferase: HPSNT_00200.

## Further reactions
UDP-glucose <=> UDP-alpha-D-galactose (R00291, EC 5.1.3.2). Catalysed by UDP-glucose 4-epimerase: HPSNT_05425.
alpha-D-Glucose 6-phosphate <=> beta-D-Fructose 6-phosphate (R02740, EC 5.3.1.9). Catalysed by glucose-6-phosphate isomerase: pgi (HPSNT_05820).
alpha-D-Glucose 6-phosphate <=> D-Fructose 6-phosphate (R13199, EC 5.3.1.9). Catalysed by glucose-6-phosphate isomerase: pgi.
GDP-L-fucose <=> GDP-4-dehydro-6-deoxy-D-mannose. GDP-L-fucose + NADP+ <=> GDP-4-dehydro-6-deoxy-D-mannose + NADPH + H+ (R05692, EC 1.1.1.271). Catalysed by GDP-L-fucose synthase: HPSNT_00210.

## Other genes on the map
HPSNT_03505: putative lipopolysaccharide biosynthesis protein [K13016; EC 1.1.1.335]
HPSNT_04355: UDP-GlcNAc C6 dehydratase [K15894; EC 4.2.1.115]
HPSNT_05400: spore coat polysaccharide biosynthesis protein C [K15895; EC 2.6.1.92]
HPSNT_01815: flagellar biosynthesis protein G [K15896; EC 2.3.1.202]
HPSNT_01810: CMP-N-acetylneuraminic acid synthetase (neuA) [K15897; EC 3.6.1.57]
HPSNT_01075: sialic acid synthase [K15898; EC 2.5.1.97]
HPSNT_01805: CMP-N-acetylneuraminic acid synthetase [K15899; EC 2.7.7.81]
HPSNT_00205: GDP-D-mannose dehydratase [K01711; EC 4.2.1.47]

Name of this pathway: Amino sugar and nucleotide sugar metabolism - Helicobacter pylori SNT49
KEGG pathway hen00520
Class: Metabolism > Glycan biosynthesis and metabolism

## Modules complete in this genome
UDP-Glc biosynthesis, Glc => UDP-Glc (M00549)
UDP-GlcNAc biosynthesis, prokaryotes, Fru-6P => UDP-GlcNAc (M00909)
UDP-MurNAc biosynthesis, Fru-6P => UDP-MurNAc (M00995)
